One subsystem of EMBL GEMs Rubrobacter xylanophilus DSM 9941, a genome-scale metabolic model of Rubrobacter xylanophilus DSM 9941: 3 reactions and 4 genes.
The model file names no subsystems; reactions are grouped by the subsystem or pathway that their identifiers have in BiGG, VMH, KEGG or MetaCyc, so a group may be only a fragment of its pathway.

1. DCMP deaminase, EC 3.5.4.12
   DCMP + H+ + H2O <-> DUMP + Ammonium  (cytosol)
   Genes: WP_011564625.1 or WP_011565763.1

2. Pyruvate kinase(5), EC 2.7.1.40
   H+ + IDP + Phosphoenolpyruvate -> ITP + Pyruvate  (cytosol)
   Genes: WP_011563898.1

3. Pyrimidine-nucleoside phosphorylase (cytosine), EC 2.4.2.2
   Cytosine + Alpha-D-Ribose 1-phosphate -> Cytidine + Phosphate  (cytosol)
   Genes: WP_011563596.1

Subsystem: Pyrimidine metabolism